De Novo Triacylglycerol Biosynthesis TG(a-21:0/i-15:0/i-22:0) (SMP0110628, PW111671)

Organism: Bos taurus
Category: Metabolite Pathway / Metabolic
Propagated by homology from SMP0038501

Reactions and transport
1. NADH + Dihydroxyacetone phosphate + Hydrogen Ion => NAD + Glycerol 3-phosphate; catalyst: Glycerol-3-phosphate dehydrogenase [NAD(+)], cytoplasmic (GPD1)
2. Anteisoheneicosanoyl-CoA + Glycerol 3-phosphate => Coenzyme A + LPA(a-21:0/0:0); catalyst: Dihydroxyacetone phosphate acyltransferase (GNPAT)
3. Transport: LPA(a-21:0/0:0) [Mitochondrial Outer Membrane] => LPA(a-21:0/0:0) [Endoplasmic Reticulum Membrane]
4. Isopentadecanoyl-CoA + LPA(a-21:0/0:0) => Coenzyme A + PA(a-21:0/i-15:0); catalyst: 1-acyl-sn-glycerol-3-phosphate acyltransferase alpha (AGPAT1)
5. PA(a-21:0/i-15:0) + Water => DG(a-21:0/i-15:0/0:0) + Phosphate; catalyst: Lipin 1 (LPIN1)
6. Isodocosanoyl-CoA + DG(a-21:0/i-15:0/0:0) => Coenzyme A + TG(a-21:0/i-15:0/i-22:0); catalyst: Diacylglycerol O-acyltransferase 1 (DGAT1)

Linked pathways
Glycolysis via Dihydroxyacetone phosphate

Proteins
Glycerol-3-phosphate dehydrogenase [NAD(+)], cytoplasmic (GPD1, Q5EA88); Dihydroxyacetone phosphate acyltransferase (GNPAT, A4IF87); Lipin 1 (LPIN1, E1BPE8); Diacylglycerol O-acyltransferase 1 (DGAT1, Q8MK44); 1-acyl-sn-glycerol-3-phosphate acyltransferase alpha (AGPAT1, Q95JH2)

Metabolites
Anteisoheneicosanoyl-CoA; Coenzyme A; DG(a-21:0/i-15:0/0:0); Dihydroxyacetone phosphate; Glycerol 3-phosphate; Hydrogen Ion; Isodocosanoyl-CoA; Isopentadecanoyl-CoA; LPA(a-21:0/0:0); NAD; NADH; PA(a-21:0/i-15:0); Phosphate; TG(a-21:0/i-15:0/i-22:0); Water

Summary
A triglyceride (TG, triacylglycerol, TAG, or triacylglyceride) is an ester derived from glycerol and three fatty acids. Triglycerides are the main constituents of body fat in humans and other animals, as well as vegetable fat. They are also present in the blood to enable the bidirectional transference of adipose fat and blood glucose from the liver, and are a major component of human skin oils (Wikipedia). De novo biosynthesis of triglycerides is also known as the phosphatidic acid pathway, and it is mainly associated with the liver and adipose tissue. All membrane-localized enzymes are coloured dark green in the image. First, dihydroxyacetone phosphate (or glycerone phosphate) from glycolysis is used by the cytosolic enzyme glycerol-3-phosphate dehydrogenase [NAD(+)] to synthesize sn-glycerol 3-phosphate. Second, the mitochondrial outer membrane enzyme glycerol-3-phosphate acyltransferase esterifies an acyl-group to the sn-1 position of sn-glycerol 3-phosphate to form 1-acyl-sn-glycerol 3-phosphate (lysophosphatidic acid or LPA). The next three steps are localized to the endoplasmic reticulum membrane. The enzyme 1-acyl-sn-glycerol-3-phosphate acyltransferase converts LPA into phosphatidic acid (1,2-diacyl-sn-glycerol 3-phosphate) by esterifying an acyl-group to the sn-2 position of the glycerol backbone. Next, magnesium-dependent phosphatidate phosphatase catalyzes the conversion of phosphatidic acid into diacylglycerol. Last, the enzyme diacylglycerol O-acyltransferase synthesizes triacylglycerol from diacylglycerol and a fatty acyl-CoA.

References
PMID 8944226, PMID 16305752, PMID 11860120, PMID 19393038, PMID 11827942, PMID 12077321